# Chlorocyclohexane and chlorobenzene degradation - Brucella sp. JSBI001
KEGG pathway bruc00361
Organism: Brucella sp. JSBI001 (Prokaryotes > Bacteria > Alphaproteobacteria > Brucella)
Projected from a reference pathway through KEGG orthologs, so not all of it need apply to this organism.
Only part of this genome's gene assignments is listed here.
Class: Metabolism > Xenobiotics biodegradation and metabolism

[Reactions]
  2,5-Dichloro-carboxymethylenebut-2-en-4-olide => 2,5-Dichloro-4-oxohex-2-enedioate. 2,5-Dichloro-carboxymethylenebut-2-en-4-olide + H2O <=> 2,5-Dichloro-4-oxohex-2-enedioate (R06835, EC 3.1.1.45). Catalysed by carboxymethylenebutenolidase: LJ361_07560.
  cis-2-Chloro-4-carboxymethylenebut-2-en-1,4-olide => 2-Chloromaleylacetate. cis-2-Chloro-4-carboxymethylenebut-2-en-1,4-olide + H2O <=> 2-Chloromaleylacetate (R05511, EC 3.1.1.45). Catalysed by carboxymethylenebutenolidase: LJ361_07560.
  trans-4-Carboxymethylenebut-2-en-4-olide => 2-Maleylacetate. trans-4-Carboxymethylenebut-2-en-4-olide + H2O <=> 2-Maleylacetate (R06838, EC 3.1.1.45). Catalysed by carboxymethylenebutenolidase: LJ361_07560.
  cis-4-Carboxymethylenebut-2-en-4-olide => 2-Maleylacetate. cis-4-Carboxymethylenebut-2-en-4-olide + H2O <=> 2-Maleylacetate (R03893, EC 3.1.1.45). Catalysed by carboxymethylenebutenolidase: LJ361_07560.
  Protoanemonin => cis-Acetylacrylate. Protoanemonin + H2O <=> cis-Acetylacrylate (R05510, EC 3.1.1.45). Catalysed by carboxymethylenebutenolidase: LJ361_07560.
  2,3,5-Trichlorodienelactone => 2,3,5-Trichloromaleylacetate. 2,3,5-Trichlorodienelactone + H2O <=> 2,3,5-Trichloromaleylacetate (R09136, EC 3.1.1.45). Catalysed by carboxymethylenebutenolidase: LJ361_07560.
